Phenylalanine metabolism in Neisseria sicca
Subsystem of 490.6 (emmamglass/PATHGENN), a genome-scale metabolic model of Neisseria sicca. It holds 7 reactions and 14 genes.
The model file names no subsystems; reactions are grouped by the subsystem or pathway that their identifiers have in BiGG, VMH, KEGG or MetaCyc, so a group may be only a fragment of its pathway.
Identifiers like nsi:A6J88_01530 are KEGG genes, often of other species, which seem to stand in for this genome's matching genes.

1. Phenylalanine Transaminase (rxn38254_c), EC 2.6.1.1, 2.6.1.5, 2.6.1.57
   Phenylpyruvate + L-Glutamate ⇌ L-Phenylalanine + 2-Oxoglutarate  (cytosol)
   Genes: nsi:A6J88_01530 or nsi:A6J88_06310 or nsi:A6J88_01010 or pmut:DPM13_18890

2. 2-phenylacetamide amidohydrolase (rxn32389_c), EC 3.5.1.4
   2-Phenylacetamide + H2O + H+ ⇌ PACT + NH3  (cytosol)
   Genes: vei:Veis_0353 or nsi:A6J88_02270 or lagg:B0E33_10030

3. Phenylacetate-Coa Ligase (rxn30045_c), EC 6.2.1.30
   ATP + CoA + PACT → PPi + AMP + 2 H+ + Phenylacetyl-CoA  (cytosol)
   Genes: dwd:DSCW_47150 or dov:DSCO28_35770

4. Phenylacetyl-Coa:Oxygen Oxidoreductase (1,2-Epoxidizing) (rxn16679_c), EC 1.14.13.149
   Phenylacetyl-CoA + NADPH + O2 + H+ → 2-(1,2-Epoxy-1,2-dihydrophenyl)acetyl-CoA + H2O + NADP  (cytosol)
   Genes: pko:PKOR_22185

5. Caffeoyl-CoA O-methyltransferase (rxn33688_c), EC 2.1.1.104
   Caffeoyl-CoA + S-Adenosyl-L-methionine ⇌ Feruloyl-CoA + S-Adenosyl-homocysteine + H+  (cytosol)
   Genes: npu:Npun_R3683 or opr:Ocepr_0065

6. Acetaldehyde Dehydrogenase (Acetylating) (rxn32711_c), EC 1.2.1.10
   NAD + CoA + Acetaldehyde ⇌ NADH + Acetyl-CoA + H+  (cytosol)
   Genes: nsi:A6J88_04440

7. 2,3-Dehydroadipyl-Coa Hydratase (rxn37816_c), EC 4.2.1.17
   (3S)-3-Hydroxyadipyl-CoA ⇌ 5-Carboxy-2-pentenoyl-CoA + H2O  (cytosol)
   Genes: dex:HWD60_13890

Genes: nsi:A6J88_01530, nsi:A6J88_06310, nsi:A6J88_01010, pmut:DPM13_18890, pko:PKOR_22185, vei:Veis_0353, nsi:A6J88_02270, lagg:B0E33_10030, dwd:DSCW_47150, dov:DSCO28_35770, npu:Npun_R3683, opr:Ocepr_0065, nsi:A6J88_04440, dex:HWD60_13890